Folate biosynthesis in an organism or community that the file does not name
Subsystem of M_xanthus_V3_hdca_efflux_Alone_C (BondonMickael/M_xanthus-E_coli-Predation), a genome-scale metabolic model of an organism or community that the file does not name. It holds 19 reactions and 17 genes.
The model file names no subsystems; reactions are grouped by the subsystem or pathway that their identifiers have in BiGG, VMH, KEGG or MetaCyc, so a group may be only a fragment of its pathway.

1. Dihydroneopterin triphosphate pyrophosphatase (rxn03173_c), EC 3.6.1.-, 3.6.1.67
   7,8-Dihydroneopterin 3'-triphosphate + H2O → Dihydroneopterin phosphate + 2 H+ + PPi  (cytosol)
   Genes: MXAN_4215

2. 2-Amino-4-hydroxy-6-(erythro-1,2,3-trihydroxypropyl) dihydropteridine triphosphate hydrolase [c] (rxn03174_c), EC 3.5.4.16
   7,8-Dihydroneopterin 3'-triphosphate + H2O ⇌ 2,5-Diamino-6-(5'-triphosphoryl-3',4'-trihydroxy-2'-oxopentyl)- amino-4-oxopyrimidine  (cytosol)
   Genes: MXAN_2955

3. 2,5-Diaminopyrimidine nucleoside triphosphate mutase [c] (rxn03421_c), EC 3.5.4.16
   2,5-Diaminopyrimidine nucleoside triphosphate ⇌ 2,5-Diamino-6-(5'-triphosphoryl-3',4'-trihydroxy-2'-oxopentyl)- amino-4-oxopyrimidine  (cytosol)
   Genes: MXAN_2955

4. 2-Amino-4-hydroxy-6-(erythro-1,2,3-trihydroxypropyl) dihydropteridine triphosphate phosphohydrolase (alkaline optimum) [c] (rxn03167_c), EC 3.1.3.1
   7,8-Dihydroneopterin 3'-triphosphate + 3 H2O → Dihydroneopterin + 3 H+ + 3 Phosphate  (cytosol)
   Genes: (MXAN_4457 and MXAN_1389) or MXAN_1389 or MXAN_1389

5. 2-amino-4-hydroxy-6-(D-erythro-1,2,3-trihydroxypropyl)-7,8-dihydropteridine glycolaldehyde-lyase [c] (rxn02504_c), EC 4.1.2.25
   Dihydroneopterin ⇌ 6-hydroxymethyl dihydropterin + Glycolaldehyde  (cytosol)
   Genes: MXAN_4112 and MXAN_6878

6. ATP:2-amino-4-hydroxy-6-hydroxymethyl-7,8-dihydropteridine 6'-pyrophosphotransferase [c] (rxn02503_c), EC 2.7.6.3
   6-hydroxymethyl dihydropterin + ATP → 2-Amino-4-hydroxy-6-hydroxymethyl-7-8-dihydropteridinediphosphate + AMP  (cytosol)
   Genes: MXAN_5925

7. 2-amino-4-hydroxy-6-hydroxymethyl-7,8-dihydropteridine-diphosphate:4-aminobenzoate 2-amino-4-hydroxydihydropteridine-6-methenyltransferase [c] (rxn02201_c), EC 2.5.1.15
   2-Amino-4-hydroxy-6-hydroxymethyl-7-8-dihydropteridinediphosphate + ABEE → Dihydropteroate + H+ + PPi  (cytosol)
   Genes: MXAN_4353 or MXAN_5925

8. 2-amino-4-hydroxy-6-hydroxymethyl-7,8-dihydropteridine:4-aminobenzoate 2-amino-4-hydroxydihydropteridine-6-methenyltransferase [c] (rxn02200_c), EC 2.5.1.15
   ABEE + 6-hydroxymethyl dihydropterin ⇌ Dihydropteroate + H2O  (cytosol)
   Genes: MXAN_4353 or MXAN_5925

9. 7,8-dihydropteroate:L-glutamate ligase (ADP-forming) (rxn01603_c), EC 6.3.2.12, 6.3.2.17
   ATP + Dihydropteroate + L-Glutamate → ADP + Dihydrofolate + H+ + Phosphate  (cytosol)
   Genes: MXAN_2705

10. chorismate:L-glutamine aminotransferase (rxn01257_c), EC 2.6.1.85
   Chorismate + L-Glutamine ⇌ ADC + L-Glutamate  (cytosol)
   Genes: MXAN_1589 and MXAN_1590

11. 4-amino-4-deoxychorismate pyruvate-lyase (rxn03841_c), EC 4.1.3.38
   ADC → ABEE + H+ + Pyruvate  (cytosol)
   Genes: MXAN_1588

12. 10-Formyltetrahydrofolate:L-glutamate ligase (ADP-forming) (rxn01210_c), EC 6.3.2.12, 6.3.2.17
   10-Formyltetrahydrofolate + ATP + L-Glutamate → 10-Formyl-THF-L-glutamate + ADP + H+ + Phosphate  (cytosol)
   Genes: MXAN_2705

13. Tetrahydrofolate:L-glutamate gamma-ligase (ADP-forming) (rxn00689_c), EC 6.3.2.17
   ATP + L-Glutamate + Tetrahydrofolate ⇌ ADP + H+ + Phosphate + THF-L-glutamate  (cytosol)
   Genes: MXAN_2705

14. GTP 8,9-hydrolase [c] (rxn00302_c), EC 3.5.4.16
   GTP + H2O → Formamidopyrimidine nucleoside triphosphate  (cytosol)
   Genes: MXAN_2955

15. formamidopyrimidine nucleoside triphosphate amidohydrolase [c] (rxn03419_c), EC 3.5.4.16
   Formamidopyrimidine nucleoside triphosphate + H2O ⇌ 2,5-Diaminopyrimidine nucleoside triphosphate + Formate  (cytosol)
   Genes: MXAN_2955

16. 7-aminomethyl-7-carbaguanine:NADP+ oxidoreductase [c] (rxn07436_c), EC 1.7.1.13
   2 NADP + Base Q ⇌ 3 H+ + 2 NADPH + 7-Cyano-7-deazaguanine  (cytosol)
   Genes: MXAN_6316

17. 7,8-dihydroneopterin 3'-triphosphate acetaldehyde-lyase (6-carboxy-5,6,7,8-tetrahydropterin and triphosphate-forming) [c] (rxn16806_c), EC 4.1.2.50
   7,8-Dihydroneopterin 3'-triphosphate + H2O ⇌ 6-Carboxy-5,6,7,8-tetrahydropterin + Acetaldehyde + H+ + Triphosphate  (cytosol)
   Genes: MXAN_6868 and MXAN_2834

18. 6-carboxy-5,6,7,8-tetrahydropterin ammonia-lyase (rxn39964_c), EC 4.3.99.3
   6-Carboxy-5,6,7,8-tetrahydropterin + H+ → 7-Carboxy-7-carbaguanine + NH3  (cytosol)
   Genes: MXAN_0478

19. 7-carboxy-7-carbaguanine:ammonia ligase (ADP-forming) (rxn16824_c), EC 6.3.4.20
   7-Carboxy-7-carbaguanine + ATP + NH3 → ADP + H2O + H+ + Phosphate + 7-Cyano-7-deazaguanine  (cytosol)
   Genes: MXAN_6417